# Carbapenem biosynthesis - Leptotrichia sp. oral taxon 212
KEGG pathway leo00332
Organism: Leptotrichia sp. oral taxon 212 (Prokaryotes > Bacteria > Fusobacteriota > Leptotrichia)
Genes are placed on KEGG's reference pathway by orthology. The organism may not use every step.
Only part of this genome's gene assignments is listed here.
Class: Metabolism > Biosynthesis of other secondary metabolites

Reactions
L-Glutamyl 5-phosphate => L-Glutamate 5-semialdehyde. L-Glutamate 5-semialdehyde + Orthophosphate + NADP+ <=> L-Glutamyl 5-phosphate + NADPH + H+ (R03313, EC 1.2.1.41). Catalysed by glutamate-5-semialdehyde dehydrogenase: proA (AMK43_08705).
